sci_secondary_model (kaist-sbml/gem): tRNA charging
Organism: Streptomyces coelicolor A3(2)
20 reactions and 28 genes.
The model file names no subsystems; reactions are grouped by the subsystem or pathway that their identifiers have in BiGG, VMH, KEGG or MetaCyc, so a group may be only a fragment of its pathway.

1. Alanyl-tRNA synthetase, EC 6.1.1.7
   L-Alanine + ATP + tRNA(Ala) => L-Alanyl-tRNA(Ala) + AMP + Diphosphate  (cytoplasm)
   Genes: B446_RS07665

2. Arginyl-tRNA synthetase, EC 6.1.1.19
   L-Arginine + ATP + tRNA(Arg) => AMP + L-Arginyl-tRNA(Arg) + Diphosphate  (cytoplasm)
   Genes: B446_RS21185 or B446_RS25190

3. Asparaginyl-tRNA synthetase, EC 6.1.1.22
   L-Asparagine + ATP + tRNA(Asn) => AMP + L-Asparaginyl-tRNA(Asn) + Diphosphate  (cytoplasm)

4. Aspartyl-tRNA synthetase, EC 6.1.1.12, 6.1.1.23
   L-Aspartate + ATP + tRNA(Asp) => AMP + L-Aspartyl-tRNA(Asp) + Diphosphate  (cytoplasm)
   Genes: B446_RS19640

5. Cysteinyl-tRNA synthetase, EC 6.1.1.15, 6.1.1.16
   ATP + L-Cysteine + tRNA(Cys) => AMP + L-Cysteinyl-tRNA(Cys) + Diphosphate  (cytoplasm)
   Genes: B446_RS17685 or B446_RS08545

6. Glutaminyl-tRNA synthetase, EC 6.1.1.18
   ATP + L-Glutamine + tRNA(Gln) => AMP + L-Glutaminyl-tRNA(Gln) + Diphosphate  (cytoplasm)

7. Glycyl-tRNA synthetase, EC 6.1.1.14
   ATP + Glycine + tRNA(Gly) => AMP + Glycyl-tRNA(Gly) + Diphosphate  (cytoplasm)
   Genes: B446_RS12835

8. Histidyl-tRNA synthetase, EC 6.1.1.21
   ATP + L-Histidine + tRNA(His) => AMP + L-Histidyl-tRNA(His) + Diphosphate  (cytoplasm)
   Genes: B446_RS07700

9. Isoleucyl-tRNA synthetase, EC 6.1.1.5
   ATP + L-Isoleucine + tRNA(Ile) => AMP + L-Isoleucyl-tRNA(Ile) + Diphosphate  (cytoplasm)
   Genes: B446_RS10840

10. Leucyl-tRNA synthetase, EC 6.1.1.4
   ATP + L-Leucine + tRNA(Leu) => AMP + L-Leucyl-tRNA(Leu) + Diphosphate  (cytoplasm)
   Genes: B446_RS13490

11. Lysyl-tRNA synthetase, EC 6.1.1.6
   ATP + L-Lysine + tRNA(Lys) => AMP + L-Lysine-tRNA (Lys) + Diphosphate  (cytoplasm)
   Genes: B446_RS21190 or (B446_RS11335 or B446_RS21270 or B446_RS20810 or B446_RS31990) or (B446_RS11335 or B446_RS21270 or B446_RS20810 or B446_RS31990)

12. Methionyl-tRNA synthetase, EC 6.1.1.10
   ATP + L-Methionine + tRNA(Met) => AMP + L-Methionyl-tRNA (Met) + Diphosphate  (cytoplasm)
   Genes: B446_RS19660 or SCO6436

13. Methionyl-tRNA formyltransferase, EC 2.1.2.9
   10-Formyltetrahydrofolate + L-Methionyl-tRNA (Met) => N-Formylmethionyl-tRNA + H+ + 5,6,7,8-Tetrahydrofolate  (cytoplasm)
   Genes: B446_RS07530

14. Phenylalanyl-tRNA synthetase, EC 6.1.1.20
   ATP + L-Phenylalanine + tRNA(Phe) => AMP + L-Phenylalanyl-tRNA(Phe) + Diphosphate  (cytoplasm)
   Genes: B446_RS08215 and B446_RS08220

15. Prolyl-tRNA synthetase, EC 6.1.1.15
   ATP + L-Proline + tRNA(Pro) => AMP + Diphosphate + L-Prolyl-tRNA(Pro)  (cytoplasm)
   Genes: B446_RS26780

16. Seryl-tRNA synthetase, EC 6.1.1.11
   ATP + L-Serine + tRNA(Ser) => AMP + Diphosphate + L-Seryl-tRNA(Ser)  (cytoplasm)
   Genes: B446_RS18875 or B446_RS28015

17. Threonyl-tRNA synthetase, EC 6.1.1.3
   ATP + L-Threonine + tRNA(Thr) => AMP + Diphosphate + L-Threonyl-tRNA(Thr)  (cytoplasm)
   Genes: B446_RS07820 or B446_RS07820

18. Tryptophanyl-tRNA synthetase, EC 6.1.1.2
   ATP + tRNA(Trp) + L-Tryptophan => AMP + Diphosphate + L-Tryptophanyl-tRNA(Trp)  (cytoplasm)
   Genes: (B446_RS21050 or B446_RS22830) or (B446_RS21050 or B446_RS22830)

19. tyrosyl-tRNA synthetase, EC 6.1.1.1
   ATP + tRNA(Tyr) + L-Tyrosine => AMP + Diphosphate + L-Tyrosyl-tRNA(Tyr)  (cytoplasm)
   Genes: B446_RS09390

20. Valyl-tRNA synthetase, EC 6.1.1.9
   ATP + tRNA(Val) + L-Valine => AMP + Diphosphate + L-Valyl-tRNA(Val)  (cytoplasm)
   Genes: B446_RS13820

Genes: B446_RS07665, B446_RS21185, B446_RS25190, B446_RS19640, B446_RS17685, B446_RS08545, B446_RS07530, B446_RS12835, B446_RS07700, B446_RS10840, B446_RS13490, B446_RS21190, B446_RS11335, B446_RS21270, B446_RS20810, B446_RS31990, B446_RS19660, SCO6436, B446_RS08215, B446_RS08220, B446_RS26780, B446_RS18875, B446_RS28015, B446_RS07820, B446_RS21050, B446_RS22830, B446_RS09390, B446_RS13820